A KEGG organism pathway
Organism: Prochlorococcus marinus MIT 9301 (Prokaryotes > Bacteria > Cyanobacteriota > Prochlorococcus)
The steps and any description are KEGG's general ones. This genome's genes are matched to them by orthology.

Reaction sequence 1:
(1) L-Glutamate => L-Glutamyl-tRNA(Glu). tRNA(Glu) + L-Glutamate + ATP <=> L-Glutamyl-tRNA(Glu) + Diphosphate + AMP (R05578, EC 6.1.1.17). Catalysed by glutamyl-tRNA synthetase: gltX (P9301_04981).
(2) L-Glutamyl-tRNA(Glu) => (S)-4-Amino-5-oxopentanoate. L-Glutamyl-tRNA(Glu) + NADPH + H+ <=> (S)-4-Amino-5-oxopentanoate + tRNA(Glu) + NADP+ (R04109, EC 1.2.1.70). Catalysed by glutamyl-tRNA reductase: hemA (P9301_08281).
(3) (S)-4-Amino-5-oxopentanoate => 5-Aminolevulinate. 5-Aminolevulinate <=> (S)-4-Amino-5-oxopentanoate (R02272, EC 5.4.3.8). Catalysed by glutamate-1-semialdehyde 2,1-aminomutase: hemL (P9301_05101).
(4) 5-Aminolevulinate => Porphobilinogen. 2 5-Aminolevulinate <=> Porphobilinogen + 2 H2O (R00036, EC 4.2.1.24). Catalysed by porphobilinogen synthase: hemB (P9301_02361).
(5) Porphobilinogen => Hydroxymethylbilane. 4 Porphobilinogen + H2O <=> Hydroxymethylbilane + 4 Ammonia (R00084, EC 2.5.1.61). Catalysed by hydroxymethylbilane synthase: hemC (P9301_05221).
(6) Hydroxymethylbilane => Uroporphyrinogen III. Hydroxymethylbilane <=> Uroporphyrinogen III + H2O (R03165, EC 4.2.1.75). Catalysed by uroporphyrinogen-III synthase: hemD (P9301_01301).
(7) Uroporphyrinogen III => Coproporphyrinogen III. Uroporphyrinogen III <=> Coproporphyrinogen III + 4 CO2 (R03197, EC 4.1.1.37). Catalysed by uroporphyrinogen decarboxylase: hemE (P9301_06091).
(8) Coproporphyrinogen III => Protoporphyrinogen IX. Coproporphyrinogen III + Oxygen <=> Protoporphyrinogen IX + 2 CO2 + 2 H2O (R03220, EC 1.3.3.3). Catalysed by coproporphyrinogen III oxidase: hemF (P9301_17731).
(9) Protoporphyrinogen IX => Protoporphyrin. Protoporphyrinogen IX + 3 Acceptor <=> Protoporphyrin + 3 Reduced acceptor (R12605, EC 1.3.99.-). Catalysed by protoporphyrinogen IX oxidase: P9301_09781.
(10) Protoporphyrin => Heme. Protoporphyrin + Fe2+ <=> Heme + 2 H+ (R00310, EC 4.98.1.1). Catalysed by protoporphyrin/coproporphyrin ferrochelatase: hemH (P9301_05511).

Reaction sequence 2 (genes listed for only part of it):
(1) Uroporphyrinogen III => Precorrin 2. 2 S-Adenosyl-L-methionine + Uroporphyrinogen III <=> 2 S-Adenosyl-L-homocysteine + Precorrin 2 (R03194, EC 2.1.1.107). Catalysed by uroporphyrin-III C-methyltransferase: cysG (P9301_18851).
(2) Precorrin 2 => Sirohydrochlorin. Reaction R03947. No gene is listed for this step.
(3) Sirohydrochlorin => Cobalt-sirohydrochlorin. Sirohydrochlorin + Cobalt ion <=> Cobalt-sirohydrochlorin + 2 H+ (R05807, EC 4.99.1.3). Catalysed by sirohydrochlorin cobaltochelatase: P9301_06731.
(4) Cobalt-sirohydrochlorin => Cobalt-factor III. Cobalt-sirohydrochlorin + S-Adenosyl-L-methionine <=> Cobalt-factor III + S-Adenosyl-L-homocysteine (R05808, EC 2.1.1.151). Catalysed by precorrin-2/cobalt-factor-2 C20-methyltransferase: cobI_cbiL (P9301_04091).
(5) Cobalt-factor III => Cobalt-precorrin 4. S-Adenosyl-L-methionine + Cobalt-factor III + Reduced acceptor <=> S-Adenosyl-L-homocysteine + Cobalt-precorrin 4 + Acceptor (R11580, EC 2.1.1.272). Catalysed by cobalt-precorrin 5A hydrolase / cobalt-factor III methyltransferase / precorrin-3B C17-methyltransferase: cobJ (P9301_17171).
(6) Cobalt-precorrin 4 => Cobalt-precorrin 5A. Cobalt-precorrin 4 + S-Adenosyl-L-methionine <=> Cobalt-precorrin 5A + S-Adenosyl-L-homocysteine (R05810, EC 2.1.1.271). Catalysed by precorrin-4/cobalt-precorrin-4 C11-methyltransferase: cobM (P9301_04841).
(7) Cobalt-precorrin 5A => Cobalt-precorrin 5B. Cobalt-precorrin 5A + H2O <=> Cobalt-precorrin 5B + Acetaldehyde (R07772, EC 3.7.1.12). Catalysed by cobalt-precorrin 5A hydrolase / cobalt-factor III methyltransferase / precorrin-3B C17-methyltransferase: cobJ.
(8) Cobalt-precorrin 5B => Cobalt-precorrin 6. Cobalt-precorrin 5B + S-Adenosyl-L-methionine <=> Cobalt-precorrin 6 + S-Adenosyl-L-homocysteine (R07773, EC 2.1.1.195). Catalysed by cobalt-precorrin-5B (C1)-methyltransferase: cbiD (P9301_00351).
(9) Cobalt-precorrin 6 => Cobalt-dihydro-precorrin 6. Cobalt-precorrin 6 + NADH + H+ <=> Cobalt-dihydro-precorrin 6 + NAD+ (R05812, EC 1.3.1.106). Catalysed by precorrin-6A/cobalt-precorrin-6A reductase: cobK (P9301_05301).
(10) Cobalt-dihydro-precorrin 6 => Cobalt-precorrin 7. Cobalt-dihydro-precorrin 6 + S-Adenosyl-L-methionine <=> Cobalt-precorrin 7 + S-Adenosyl-L-homocysteine + CO2 (R07774, EC 2.1.1.196). Catalysed by precorrin-6B C5,15-methyltransferase / cobalt-precorrin-6B C5,C15-methyltransferase: cobL (P9301_14531).
(11) Cobalt-precorrin 7 => Cobalt-precorrin 8. Cobalt-precorrin 7 + S-Adenosyl-L-methionine <=> Cobalt-precorrin 8 + S-Adenosyl-L-homocysteine (R07775, EC 2.1.1.289). Catalysed by precorrin-6B C5,15-methyltransferase / cobalt-precorrin-6B C5,C15-methyltransferase: cobL.
(12) Cobalt-precorrin 8 <=> Cobyrinate (R05814, EC 5.4.99.60). Catalysed by precorrin-8X/cobalt-precorrin-8 methylmutase: cobH (P9301_18361).
(13) Cobyrinate => Cob(II)yrinate a,c diamide. Cobyrinate + 2 L-Glutamine + 2 ATP + 2 H2O <=> Cob(II)yrinate a,c diamide + 2 L-Glutamate + 2 ADP + 2 Orthophosphate (R05815, EC 6.3.5.11). Catalysed by cobyrinic acid a,c-diamide synthase: cobB (P9301_11781).

Reaction sequence 3 (genes listed for only part of it):
(1) Uroporphyrinogen III => Precorrin 2. Reaction R03194 (cysG), as in step 1 of reaction sequence 2.
(2) Precorrin 2 => Precorrin 3A. S-Adenosyl-L-methionine + Precorrin 2 <=> S-Adenosyl-L-homocysteine + Precorrin 3A + H+ (R03948, EC 2.1.1.130). Catalysed by precorrin-2/cobalt-factor-2 C20-methyltransferase: cobI_cbiL.
(3) Precorrin 3A => Precorrin 3B. Reaction R05217. No gene is listed for this step.
(4) Precorrin 3B => Precorrin 4. S-Adenosyl-L-methionine + Precorrin 3B <=> S-Adenosyl-L-homocysteine + Precorrin 4 (R05180, EC 2.1.1.131). Catalysed by cobalt-precorrin 5A hydrolase / cobalt-factor III methyltransferase / precorrin-3B C17-methyltransferase: cobJ.
(5) Precorrin 4 => Precorrin 5. S-Adenosyl-L-methionine + Precorrin 4 <=> S-Adenosyl-L-homocysteine + Precorrin 5 (R05181, EC 2.1.1.133). Catalysed by precorrin-4/cobalt-precorrin-4 C11-methyltransferase: cobM.
(6) Precorrin 5 => Precorrin 6X. Reaction R05219. No gene is listed for this step.
(7) Precorrin 6X => Precorrin 6Y. Precorrin 6Y + NADP+ <=> Precorrin 6X + NADPH + H+ (R05150, EC 1.3.1.54). Catalysed by precorrin-6A/cobalt-precorrin-6A reductase: cobK.
(8) Precorrin 6Y => Precorrin 8X. 2 S-Adenosyl-L-methionine + Precorrin 6Y <=> 2 S-Adenosyl-L-homocysteine + Precorrin 8X + CO2 (R05149, EC 2.1.1.132). Catalysed by precorrin-6B C5,15-methyltransferase / cobalt-precorrin-6B C5,C15-methyltransferase: cobL.
(9) Precorrin 8X <=> Hydrogenobyrinate (R05177, EC 5.4.99.61). Catalysed by precorrin-8X/cobalt-precorrin-8 methylmutase: cobH.
(10) Hydrogenobyrinate => Hydrogenobyrinate a,c diamide. Hydrogenobyrinate + 2 L-Glutamine + 2 ATP + 2 H2O <=> Hydrogenobyrinate a,c diamide + 2 Orthophosphate + 2 L-Glutamate + 2 ADP (R05224, EC 6.3.5.9). Catalysed by cobyrinic acid a,c-diamide synthase: cobB.
(11) Hydrogenobyrinate a,c diamide => Cob(II)yrinate a,c diamide. Hydrogenobyrinate a,c diamide + Cobalt ion + ATP + H2O <=> Cob(II)yrinate a,c diamide + Orthophosphate + ADP + H+ (R05227, EC 6.6.1.2). Catalysed by cobaltochelatase CobN: cobN (P9301_09801).

Reaction sequence 4 (genes listed for only part of it):
(1) Cob(II)yrinate a,c diamide => Adenosyl cobyrinate a,c diamide. 2 ATP + 2 Cob(II)yrinate a,c diamide + [Reduced NADPH---hemoprotein reductase] <=> 2 Triphosphate + 2 Adenosyl cobyrinate a,c diamide + [Oxidized NADPH---hemoprotein reductase] (R12184, EC 2.5.1.17). Catalysed by cob(I)alamin adenosyltransferase: P9301_02681; cob(I)alamin adenosyltransferase: cobO (P9301_05491), P9301_17611.
(2) Adenosyl cobyrinate a,c diamide => Adenosyl cobyrinate hexaamide. Adenosyl cobyrinate a,c diamide + 4 L-Glutamine + 4 ATP + 4 H2O <=> Adenosyl cobyrinate hexaamide + 4 L-Glutamate + 4 Orthophosphate + 4 ADP (R05225, EC 6.3.5.10). Catalysed by adenosylcobyric acid synthase: cobQ (P9301_13521).
(3) Adenosyl cobyrinate hexaamide => Adenosyl cobinamide. ATP + Adenosyl cobyrinate hexaamide + (R)-1-Aminopropan-2-ol <=> ADP + Orthophosphate + Adenosyl cobinamide (R07302, EC 6.3.1.10). Catalysed by adenosylcobinamide-phosphate synthase: cbiB (P9301_15021).
(4) Adenosyl cobinamide => Adenosyl cobinamide phosphate. Adenosyl cobinamide + ATP <=> Adenosyl cobinamide phosphate + ADP (R05221, EC 2.7.1.156). Catalysed by adenosylcobinamide kinase / adenosylcobinamide-phosphate guanylyltransferase: cobU (P9301_09971). Alternatively: Adenosyl cobinamide + GTP <=> Adenosyl cobinamide phosphate + GDP (R06558, EC 2.7.1.156). Catalysed by adenosylcobinamide kinase / adenosylcobinamide-phosphate guanylyltransferase: cobU.
- Alternative to steps 3-4: Adenosyl cobyrinate hexaamide => Adenosyl cobinamide phosphate. Adenosyl cobyrinate hexaamide + D-1-Aminopropan-2-ol O-phosphate + ATP <=> Adenosyl cobinamide phosphate + ADP + Orthophosphate (R06529, EC 6.3.1.10). Catalysed by adenosylcobinamide-phosphate synthase: cbiB.
(5) Adenosyl cobinamide phosphate => Adenosine-GDP-cobinamide. Adenosyl cobinamide phosphate + GTP <=> Adenosine-GDP-cobinamide + Diphosphate (R05222, EC 2.7.7.62). Catalysed by adenosylcobinamide kinase / adenosylcobinamide-phosphate guanylyltransferase: cobU.
(6) New starting compound: Dimethylbenzimidazole => N1-(5-Phospho-alpha-D-ribosyl)-5,6-dimethylbenzimidazole. Reaction R04148. No gene is listed for this step.
(7) N1-(5-Phospho-alpha-D-ribosyl)-5,6-dimethylbenzimidazole => alpha-Ribazole. Reaction R04594. No gene is listed for this step.
(8) Adenosine-GDP-cobinamide + alpha-Ribazole => Cobamide coenzyme. Cobamide coenzyme + GMP <=> Adenosine-GDP-cobinamide + alpha-Ribazole (R05223, EC 2.7.8.26). Catalysed by adenosylcobinamide-GDP ribazoletransferase: P9301_02931.

Further reactions:
- Coproporphyrin III => Fe-coproporphyrin III. Fe-coproporphyrin III + 2 H+ <=> Coproporphyrin III + Fe2+ (R11329, EC 4.99.1.9). Catalysed by protoporphyrin/coproporphyrin ferrochelatase: hemH.
- Cob(I)yrinate a,c diamide => Adenosyl cobyrinate a,c diamide. Cob(I)yrinate a,c diamide + ATP <=> Adenosyl cobyrinate a,c diamide + Triphosphate (R05220, EC 2.5.1.17). Catalysed by cob(I)alamin adenosyltransferase: P9301_02681; cob(I)alamin adenosyltransferase: cobO, P9301_17611.
- Uroporphyrinogen I => Coproporphyrinogen I. Uroporphyrinogen I <=> Coproporphyrinogen I + 4 CO2 (R04972, EC 4.1.1.37). Catalysed by uroporphyrinogen decarboxylase: hemE.
- Protoporphyrin => Magnesium protoporphyrin. ATP + Protoporphyrin + Magnesium cation + H2O <=> ADP + Orthophosphate + Magnesium protoporphyrin + 2 H+ (R03877, EC 6.6.1.1). Catalysed by magnesium chelatase subunit H: chlH (P9301_10391); magnesium chelatase subunit D: chlD (P9301_03121); magnesium chelatase subunit I: chlI (P9301_11611).
- Magnesium protoporphyrin => Magnesium protoporphyrin monomethyl ester. S-Adenosyl-L-methionine + Magnesium protoporphyrin <=> S-Adenosyl-L-homocysteine + Magnesium protoporphyrin monomethyl ester (R04237, EC 2.1.1.11). Catalysed by magnesium-protoporphyrin O-methyltransferase: chlM (P9301_01881).
- Magnesium protoporphyrin monomethyl ester => 13(1)-Hydroxy-magnesium-protoporphyrin IX 13-monomethyl ester. Magnesium protoporphyrin monomethyl ester + NADPH + H+ + Oxygen <=> 13(1)-Hydroxy-magnesium-protoporphyrin IX 13-monomethyl ester + NADP+ + H2O (R06265, EC 1.14.13.81). Catalysed by magnesium-protoporphyrin IX monomethyl ester (oxidative) cyclase: pniL34 (P9301_10241).
- 13(1)-Hydroxy-magnesium-protoporphyrin IX 13-monomethyl ester => 13(1)-Oxo-magnesium-protoporphyrin IX 13-monomethyl ester. 13(1)-Hydroxy-magnesium-protoporphyrin IX 13-monomethyl ester + NADPH + H+ + Oxygen <=> 13(1)-Oxo-magnesium-protoporphyrin IX 13-monomethyl ester + NADP+ + 2 H2O (R06266, EC 1.14.13.81). Catalysed by magnesium-protoporphyrin IX monomethyl ester (oxidative) cyclase: pniL34.
- 13(1)-Oxo-magnesium-protoporphyrin IX 13-monomethyl ester => Divinylprotochlorophyllide. 13(1)-Oxo-magnesium-protoporphyrin IX 13-monomethyl ester + NADPH + H+ + Oxygen <=> Divinylprotochlorophyllide + NADP+ + 2 H2O (R06267, EC 1.14.13.81). Catalysed by magnesium-protoporphyrin IX monomethyl ester (oxidative) cyclase: pniL34.
- Protochlorophyllide => Chlorophyllide. Chlorophyllide + NADP+ <=> Protochlorophyllide + NADPH + H+ (R03845, EC 1.3.1.33). Catalysed by protochlorophyllide reductase: P9301_05681, P9301_15491, P9301_06611.
- Chlorophyllide => Chlorophyll a. Chlorophyllide + Phytyl diphosphate <=> Chlorophyll a + Diphosphate (R06284, EC 2.5.1.62). Catalysed by chlorophyll/bacteriochlorophyll a synthase: chlG (P9301_04521).
- Bacteriochlorophyllide b => Geranylgeranyl bacteriochlorophyllide b. Bacteriochlorophyllide b + Geranylgeranyl diphosphate <=> Geranylgeranyl bacteriochlorophyllide b + Diphosphate (R11517, EC 2.5.1.133). Catalysed by chlorophyll/bacteriochlorophyll a synthase: chlG.
- Geranylgeranyl bacteriochlorophyllide b => Bacteriochlorophyll b. Geranylgeranyl bacteriochlorophyllide b + 3 NADPH + 3 H+ <=> Bacteriochlorophyll b + 3 NADP+ (R11518, EC 1.3.1.111). Catalysed by geranylgeranyl diphosphate/geranylgeranyl-bacteriochlorophyllide a reductase: chlP (P9301_08201).
- Bacteriochlorophyllide a => Geranylgeranyl bacteriochlorophyllide a. Geranylgeranyl diphosphate + Bacteriochlorophyllide a <=> Geranylgeranyl bacteriochlorophyllide a + Diphosphate (R11514, EC 2.5.1.133). Catalysed by chlorophyll/bacteriochlorophyll a synthase: chlG.
- Geranylgeranyl bacteriochlorophyllide a => Bacteriochlorophyll a. Bacteriochlorophyll a + 3 NADP+ <=> Geranylgeranyl bacteriochlorophyllide a + 3 NADPH + 3 H+ (R11226, EC 1.3.1.111). Catalysed by geranylgeranyl diphosphate/geranylgeranyl-bacteriochlorophyllide a reductase: chlP.
- Chlorophyllide b => Chlorophyll b. Chlorophyllide b + Phytyl diphosphate <=> Chlorophyll b + Diphosphate (R09067, EC 2.5.1.62). Catalysed by chlorophyll/bacteriochlorophyll a synthase: chlG.
- Protochlorophyllide => Chlorophyllide. Chlorophyllide + Oxidized ferredoxin + 2 ADP + 2 Orthophosphate <=> Protochlorophyllide + Reduced ferredoxin + 2 ATP + 2 H2O (R06282, EC 1.3.7.7). Catalysed by light-independent protochlorophyllide reductase subunit L: chlL (P9301_05691); light-independent protochlorophyllide reductase subunit N: chlN (P9301_05711); light-independent protochlorophyllide reductase subunit B: chlB (P9301_05701).
- Divinylprotochlorophyllide => Divinyl chlorophyllide a. Divinyl chlorophyllide a + NADP+ <=> Divinylprotochlorophyllide + NADPH + H+ (R06286, EC 1.3.1.33). Catalysed by protochlorophyllide reductase: P9301_05681, P9301_15491, P9301_06611.
- Biliverdin => (3Z)-Phycocyanobilin. Biliverdin + 4 Reduced ferredoxin <=> (3Z)-Phycocyanobilin + 4 Oxidized ferredoxin (R05817, EC 1.3.7.5). Catalysed by phycocyanobilin:ferredoxin oxidoreductase: pcyA (P9301_08071).
- Biliverdin => 15,16-Dihydrobiliverdin. Biliverdin + Reduced ferredoxin <=> 15,16-Dihydrobiliverdin + Oxidized ferredoxin (R05818, EC 1.3.7.2). Catalysed by 15,16-dihydrobiliverdin:ferredoxin oxidoreductase: pebA (P9301_17851).
- 15,16-Dihydrobiliverdin => (3Z)-Phycoerythrobilin. 15,16-Dihydrobiliverdin + Reduced ferredoxin <=> (3Z)-Phycoerythrobilin + Oxidized ferredoxin (R05819, EC 1.3.7.3). Catalysed by phycoerythrobilin:ferredoxin oxidoreductase: pebB (P9301_17841).
- Heme => Heme O. Heme + H2O + trans,trans-Farnesyl diphosphate <=> Heme O + Diphosphate (R07411, EC 2.5.1.141). Catalysed by heme o synthase: cyoE (P9301_04721).
- Heme O => Heme A. Heme O + H2O + 2 Acceptor <=> Heme A + 2 Reduced acceptor (R07412, EC 1.17.99.9). Catalysed by heme a synthase: ctaA (P9301_04711).
- Heme => Biliverdin + Fe2+. Heme + 6 Reduced ferredoxin + 3 Oxygen + 6 H+ <=> Biliverdin + Fe2+ + CO + 6 Oxidized ferredoxin + 3 H2O (R11579, EC 1.14.15.20). Catalysed by heme oxygenase (biliverdin-producing, ferredoxin): ho1 (P9301_17861).
- Cob(I)alamin => Cobamide coenzyme. ATP + Cob(I)alamin <=> Triphosphate + Cobamide coenzyme (R01492, EC 2.5.1.17). Catalysed by cob(I)alamin adenosyltransferase: P9301_02681; cob(I)alamin adenosyltransferase: cobO, P9301_17611.
- Cobinamide => Adenosyl cobinamide. ATP + Cobinamide <=> Triphosphate + Adenosyl cobinamide (R07268, EC 2.5.1.17). Catalysed by cob(I)alamin adenosyltransferase: P9301_02681; cob(I)alamin adenosyltransferase: cobO, P9301_17611.

Name of this pathway: Porphyrin metabolism - Prochlorococcus marinus MIT 9301
KEGG pathway pmg00860
Class: Metabolism > Metabolism of cofactors and vitamins

Modules complete in this genome:
- Heme biosynthesis, plants and bacteria, glutamate => heme (M00121)
